P1_G3 (Mvgnu/glyclact): Glycine, serine and threonine metabolism
Organism: an organism or community that the file does not name
4 reactions and 3 genes.
The model file names no subsystems; reactions are grouped by the subsystem or pathway that their identifiers have in BiGG, VMH, KEGG or MetaCyc, so a group may be only a fragment of its pathway.

1. ALAS
   Glycine + H+ + Succinyl-CoA <-> 5-Amino-4-oxopentanoate + CO2 + CoA  (cytosol)

2. BEF
   Betaine aldehyde + FAD + H2O -> FADH2 + Glycine betaine + H+  (cytosol)
   Genes: IHANNKHC_04039

3. Betaine-aldehyde dehydrogenase, EC 1.2.1.8
   Betaine aldehyde + H2O + NAD+ -> Glycine betaine + 2 H+ + NADH  (cytosol)
   Genes: IHANNKHC_04038

4. DABAAT, EC 2.6.1.76
   L-2,4-Diaminobutanoate + 2-Oxoglutarate + H+ -> L-Aspartate 4-semialdehyde + L-Glutamate  (cytosol)
   Genes: IHANNKHC_04085